Pentose and glucuronate interconversions - Plantactinospora sp. BC1
KEGG pathway plab00040
Organism: Plantactinospora sp. BC1 (Prokaryotes > Bacteria > Actinomycetota > Plantactinospora)
The steps and any description are KEGG's general ones. This genome's genes are matched to them by orthology.
Class: Metabolism > Carbohydrate metabolism

Glucuronate degradation, glucuronate => pyruvate + glyceraldehyde-3P (module M00061, complete in this genome)
1. D-Glucuronate <=> D-Fructuronate (R01482, EC 5.3.1.12). Catalysed by glucuronate isomerase: C6361_10590.
2. D-Fructuronate <=> D-Mannonate. D-Mannonate + NAD+ <=> D-Fructuronate + NADH + H+ (R02454, EC 1.1.1.57). Catalysed by fructuronate reductase: C6361_10600.
3. D-Mannonate <=> 2-Dehydro-3-deoxy-D-gluconate. D-Mannonate <=> 2-Dehydro-3-deoxy-D-gluconate + H2O (R05606, EC 4.2.1.8). Catalysed by mannonate dehydratase: C6361_22600.
4. 2-Dehydro-3-deoxy-D-gluconate <=> 2-Dehydro-3-deoxy-6-phospho-D-gluconate. ATP + 2-Dehydro-3-deoxy-D-gluconate <=> ADP + 2-Dehydro-3-deoxy-6-phospho-D-gluconate (R01541, EC 2.7.1.45). Catalysed by 2-dehydro-3-deoxygluconokinase: C6361_05750, C6361_13140.
5. 2-Dehydro-3-deoxy-6-phospho-D-gluconate <=> Pyruvate + D-Glyceraldehyde 3-phosphate. 2-Dehydro-3-deoxy-6-phospho-D-gluconate <=> D-Glyceraldehyde 3-phosphate + Pyruvate (R05605, EC 4.1.2.14). Catalysed by 2-dehydro-3-deoxyphosphogluconate aldolase / (4S)-4-hydroxy-2-oxoglutarate aldolase: C6361_05740, C6361_13145, C6361_28610.

Further reactions
* UDP-glucose <=> UDP-glucuronate. UDP-glucose + H2O + 2 NAD+ <=> UDP-glucuronate + 2 NADH + 2 H+ (R00286, EC 1.1.1.22). Catalysed by UDPglucose 6-dehydrogenase: C6361_20310.
* Xylitol <=> D-Xylulose. Xylitol + NAD+ <=> D-Xylulose + NADH + H+ (R01896, EC 1.1.1.14). Catalysed by L-iditol 2-dehydrogenase: C6361_05790, C6361_08925.
* D-Xylulose <=> D-Xylulose 5-phosphate. ATP + D-Xylulose <=> ADP + D-Xylulose 5-phosphate (R01639, EC 2.7.1.17). Catalysed by xylulokinase: C6361_07610, xylB (C6361_21180), xylB (C6361_30525).
* D-Glucose 1-phosphate => UDP-glucose. UTP + D-Glucose 1-phosphate <=> Diphosphate + UDP-glucose (R00289, EC 2.7.7.9). Catalysed by UTP--glucose-1-phosphate uridylyltransferase: C6361_12130.
* D-Galacturonate <=> D-Tagaturonate (R01983, EC 5.3.1.12). Catalysed by glucuronate isomerase: C6361_10590.
* L-Xylulose <=> L-Xylulose 1-phosphate. ATP + L-Xylulose <=> ADP + L-Xylulose 1-phosphate (R01902, EC 2.7.1.5). Catalysed by rhamnulokinase: C6361_30050.
* L-Xylulose <=> L-Lyxose (R01906, EC 5.3.1.-). Catalysed by L-rhamnose isomerase / sugar isomerase: rhaI (C6361_30040).
* D-Xylose <=> D-Xylulose (R01432, EC 5.3.1.5). Catalysed by xylose isomerase: xylA (C6361_21175).
* Xylitol => D-Xylose. Xylitol + Oxygen <=> D-Xylose + Hydrogen peroxide (R07152, EC 1.1.3.41). Catalysed by alditol oxidase: C6361_33815.
* Links 2-Dehydro-3-deoxy-L-galactonate and (4S)-4,6-Dihydroxy-2,5-dioxohexanoate. 2-Dehydro-3-deoxy-L-galactonate + NAD+ <=> (4S)-4,6-Dihydroxy-2,5-dioxohexanoate + NADH + H+ (R11035, EC 1.1.1.389). Catalysed by 2-dehydro-3-deoxy-L-galactonate 5-dehydrogenase: C6361_00130.
* Pectate => 4-(4-Deoxy-alpha-D-gluc-4-enuronosyl)-D-galacturonate. Pectate <=> 4-(4-Deoxy-alpha-D-gluc-4-enuronosyl)-D-galacturonate + Pectate (R02361, EC 4.2.2.2). Catalysed by pectate lyase: C6361_01120, C6361_10610, C6361_10615, C6361_21900, C6361_22340, C6361_24760, C6361_24765, C6361_25915, C6361_32390; pectate lyase: C6361_01025.
* 2-Dehydro-3-deoxy-D-gluconate <=> (4S)-4,6-Dihydroxy-2,5-dioxohexanoate. 2-Dehydro-3-deoxy-D-gluconate + NAD+ <=> (4S)-4,6-Dihydroxy-2,5-dioxohexanoate + NADH + H+ (R01542, EC 1.1.1.127). Catalysed by 2-dehydro-3-deoxy-D-gluconate 5-dehydrogenase: C6361_00135, kduD (C6361_06290).
* D-Ribulose 5-phosphate <=> D-Xylulose 5-phosphate (R01529, EC 5.1.3.1). Catalysed by ribulose-phosphate 3-epimerase: rpe (C6361_23080).
* D-Ribitol 5-phosphate <=> D-Ribulose 5-phosphate. D-Ribitol 5-phosphate + NADP+ <=> D-Ribulose 5-phosphate + NADPH + H+ (R01525, EC 1.1.1.405). Catalysed by ribitol-5-phosphate 2-dehydrogenase (NADP+) / D-ribitol-5-phosphate cytidylyltransferase: C6361_28940.
* D-Ribulose <=> D-Ribulose 5-phosphate. ATP + D-Ribulose <=> ADP + D-Ribulose 5-phosphate (R01526, EC 2.7.1.16). Catalysed by L-ribulokinase: araB (C6361_06415).
* L-Arabinose <=> L-Ribulose (R01761, EC 5.3.1.4). Catalysed by L-arabinose isomerase: C6361_07120, C6361_21930.
* L-Ribulose <=> L-Ribulose 5-phosphate. ATP + L-Ribulose <=> ADP + L-Ribulose 5-phosphate (R02439, EC 2.7.1.16). Catalysed by L-ribulokinase: araB.
* L-Ribulose 5-phosphate <=> D-Xylulose 5-phosphate (R05850, EC 5.1.3.4). Catalysed by L-ribulose-5-phosphate 4-epimerase: C6361_06410.
* D-Ribitol 5-phosphate <=> CDP-ribitol. CTP + D-Ribitol 5-phosphate <=> Diphosphate + CDP-ribitol (R02921, EC 2.7.7.40). Catalysed by ribitol-5-phosphate 2-dehydrogenase (NADP+) / D-ribitol-5-phosphate cytidylyltransferase: C6361_28940.

Modules complete in this genome
* Glucuronate degradation, glucuronate => pyruvate + glyceraldehyde-3P (M00061)
